tissueModel_scramble (opencobra/cobratoolbox): genome-scale metabolic model of Homo sapiens
File tissueModel_scramble.mat in the GitHub repository opencobra/cobratoolbox.

The model has 1266 reactions, 935 metabolites and 1059 genes. Metabolites by compartment: cytosol 448, mitochondrion 178, extracellular space 134, nucleus 60, endoplasmic reticulum 50, peroxisome 40, lysosome 25.

Subsystems (reactions, genes):
- Transport, Extracellular: 244, 156
- Nucleotides: 116, 92
- Transport, Mitochondrial: 115, 24
- Inositol Phosphate Metabolism: 51, 55
- Exchange and demand reactions: 47, 0
- Folate Metabolism: 37, 10
- Transport, Nuclear: 36, 0
- Carnitine shuttle: 36, 5
- Transport, Endoplasmic Reticular: 35, 3
- Transport, Peroxisomal: 34, 0
- R Group Synthesis: 25, 0
- Glycerophospholipid Metabolism: 25, 45
- Pyruvate Metabolism: 24, 32
- Glycolysis/Gluconeogenesis: 23, 64
- Vitamin A Metabolism: 23, 11
- Transport, Lysosomal: 22, 23
- Arginine and Proline Metabolism: 17, 9
- Glycine, Serine, and Threonine Metabolism: 16, 13
- Fatty acid elongation: 16, 4
- Pentose Phosphate Pathway: 15, 15
- Sphingolipid Metabolism: 14, 12
- Valine, Leucine, and Isoleucine Metabolism: 14, 18
- Citric Acid Cycle: 14, 23
- N-Glycan Biosynthesis: 14, 1
- Aminosugar Metabolism: 13, 13
- Urea cycle/amino group metabolism: 13, 11
- NAD Metabolism: 13, 10
- Fatty acid oxidation: 12, 5
- Pyrimidine Catabolism: 11, 10
- Biotin Metabolism: 11, 2
- Glutamate metabolism: 10, 12
- Pentose and Glucuronate Interconversions: 10, 2
- Fatty acid activation: 10, 8
- Glyoxylate and Dicarboxylate Metabolism: 10, 23
- Fructose and Mannose Metabolism: 9, 20
- Alanine and Aspartate Metabolism: 8, 8
- Miscellaneous: 8, 24
- Steroid Metabolism: 8, 9
- Starch and Sucrose Metabolism: 8, 13
- Pyrimidine Biosynthesis: 7, 5
- Vitamin B6 Metabolism: 7, 3
- Fatty Acid Metabolism: 6, 6
- Purine Catabolism: 6, 4
- beta-Alanine metabolism: 5, 9
- Oxidative Phosphorylation: 5, 47
- Hyaluronan Metabolism: 5, 6
- Thiamine Metabolism: 5, 2
- Propanoate Metabolism: 4, 8
- Cholesterol Metabolism: 4, 4
- Tryptophan metabolism: 4, 8
- Riboflavin Metabolism: 4, 4
- C5-Branched dibasic acid metabolism: 4, 3
- Tyrosine metabolism: 3, 4
- Salvage Pathway: 3, 2
- Triacylglycerol Synthesis: 3, 10
- Methionine Metabolism: 3, 6
- D-alanine metabolism: 3, 3
- Galactose metabolism: 3, 2
- Ascorbate and Aldarate Metabolism: 3, 0
- Glutathione Metabolism: 2, 6
- Cysteine Metabolism: 2, 8
- Lysine Metabolism: 1, 1
- Heme Biosynthesis: 1, 0
- Butanoate Metabolism: 1, 1
- ROS Detoxification: 1, 1
- CoA Catabolism: 1, 0
- Fatty acid oxidation, peroxisome: 1, 4
- IMP Biosynthesis: 1, 1
- CoA Biosynthesis: 1, 1